Path2Models BMID000000141489: Retinol metabolism
Organism: Paenibacillus mucilaginosus 3016
2 reactions and 2 genes.
The model assigns no subsystems; reactions are grouped by the KEGG pathway of their KEGG reaction, so a group may be only a fragment of its pathway. Arrows are two-way because the pipeline did not curate directions.

- H(+) + NADH(2-) + retinal <=> all-trans-retinol + NAD(+) in the intracellular. retinol:NAD+ oxidoreductase (EC 1.1.1.1, 1.1.1.105), encoded by PM3016_4961 or PM3016_718.
- H(+) + retinal + NADPH <=> all-trans-retinol + NADP(+) in the intracellular. retinol: NADP+ oxidoreductase (EC 1.1.1.-, 1.1.1.105, 1.1.1.300), encoded by PM3016_4961 or PM3016_718.

Genes: PM3016_4961, PM3016_718